Amino sugar and nucleotide sugar metabolism in Homo sapiens
Subsystem of blankName (saracardoso/Metabolic_Models), a genome-scale metabolic model of Homo sapiens. It holds 32 reactions and 31 genes.

1. MAR03986
   2 chitin-component + H2O => chitobiose  (extracellular)
   Genes: CHIT1 or CHIA
   Evidence: PMID 17267599 Closed in the default model.

2. MAR03988, EC 3.2.1.52
   chitobiose + H2O => 2 N-acetylglucosamine  (lysosome)
   Genes: HEXB or HEXD or HEXA
   Evidence: PMID 10481922, 2423070, 6219664, 758959

3. MAR04124, EC 4.1.1.35
   H+ + UDP-glucuronate => CO2 + UDP-xylose  (endoplasmic reticulum)
   Genes: UXS1
   Evidence: PMID 11877387

4. MAR04494, EC 2.7.1.1
   ATP + glucosamine => ADP + glucosamine-6-phosphate + H+  (cytosol)
   Genes: GCK or HKDC1 or HK1 or HK2 or HK3
   Evidence: PMID 16906315, 7061426, 7150652, 8717435 Closed in the default model.

5. MAR04299, EC 3.5.99.6
   glucosamine-6-phosphate + H2O => fructose-6-phosphate + H+ + NH3  (cytosol)
   Genes: GNPDA1 or GNPDA2
   Evidence: PMID 10481053, 12965206, 14484386, 7577655

6. MAR04300, EC 2.6.1.16
   fructose-6-phosphate + glutamine => glucosamine-6-phosphate + glutamate  (cytosol)
   Genes: GFPT2 or GFPT1
   Evidence: PMID 10806197, 1247594

7. MAR04628, EC 2.3.1.4
   acetyl-CoA + glucosamine-6-phosphate => CoA + H+ + N-acetylglucosamine-6-phosphate  (cytosol)
   Genes: GNPNAT1
   Evidence: PMID 10777580, 13428743, 2390284

8. MAR04629, EC 3.5.1.25
   H2O + N-acetylglucosamine-6-phosphate => acetate + glucosamine-6-phosphate  (cytosol)
   Genes: AMDHD2 or CEMP1 Closed in the default model.

9. MAR04631, EC 5.4.2.3
   N-acetylglucosamine-6-phosphate => N-acetylglucosamine-1-phosphate  (cytosol)
   Genes: PGM3
   Evidence: PMID 11004509, 1149741

10. MAR04158, EC 2.7.7.23
   H+ + N-acetylglucosamine-1-phosphate + UTP => PPi + UDP-N-acetylglucosamine  (cytosol)
   Genes: UAP1 or UAP1L1
   Evidence: PMID 6303311

11. MAR04159, EC 5.1.3.7
   UDP-N-acetyl-D-galactosamine <=> UDP-N-acetylglucosamine  (cytosol)
   Genes: GALE
   Evidence: PMID 11841944, 2820646, 656081

12. MAR04526, EC 5.1.3.14
   H2O + UDP-N-acetylglucosamine => H+ + N-acetyl-D-mannosamine + UDP  (cytosol)
   Genes: GNE
   Evidence: PMID 10431835, 15748884, 3740419, 4337336, 5063602, 5417402, 9305887, 9305888

13. MAR04527, EC 5.1.3.8
   N-acetyl-D-mannosamine <=> N-acetylglucosamine  (cytosol)
   Genes: RENBP
   Evidence: PMID 10502668, 11098137, 3977862, 3995085, 6303311, 9990133

14. MAR04524, EC 2.7.1.59
   ATP + N-acetylglucosamine => ADP + H+ + N-acetylglucosamine-6-phosphate  (cytosol)
   Genes: NAGK
   Evidence: PMID 10824116, 9523722

15. MAR04528, EC 2.7.1.60
   ATP + N-acetyl-D-mannosamine => ADP + H+ + N-acetylmannosamine-6-phosphate  (cytosol)
   Genes: GNE
   Evidence: PMID 10431835, 6303311

16. MAR04529, EC 2.5.1.56, 2.5.1.57
   H2O + N-acetylmannosamine-6-phosphate + PEP => N-acetylneuraminate-9-phosphate + Pi  (cytosol)
   Genes: NANS
   Evidence: PMID 10749855, 11886839, 3977862, 6093772

17. MAR04530, EC 3.1.3.29
   H2O + N-acetylneuraminate-9-phosphate => N-acetylneuraminate + Pi  (cytosol)
   Genes: NANP
   Evidence: PMID 16237198, 6093772, 6651781

18. MAR04531, EC 1.14.18.2
   H+ + N-acetylneuraminate + NADH + O2 => H2O + NAD+ + neungc  (cytosol)
   Evidence: PMID 11522391, 12192086

19. MAR04532, EC 2.7.7.43
   CMP-neuNGc + PPi <=> CTP + neungc  (cytosol)
   Genes: CMAS
   Evidence: PMID 1577759, 422125, 4288894, 4803836, 9689047

20. MAR08377, EC 2.7.7.43
   CTP + N-acetylneuraminate => CMP-N-acetylneuraminate + PPi  (cytosol)
   Genes: CMAS

21. MAR08373
   N-acetyl-D-mannosamine + pyruvate <=> N-acetylneuraminate  (cytosol)
   Genes: NPL

22. MAR04525, EC 5.1.3.14
   H2O + UDP-N-acetylglucosamine => H+ + N-acetyl-D-mannosamine + UDP  (endoplasmic reticulum)
   Genes: GNE
   Evidence: PMID 10431835, 15748884, 3740419, 4337336, 5063602, 5417402, 9305887, 9305888

23. MAR04533, EC 1.14.18.2
   CMP-neuNGc + H2O + NAD+ => CMP-N-acetylneuraminate + H+ + NADH + O2  (cytosol)
   Evidence: PMID 11211935, 2249689, 8112313 Closed in the default model.

24. MAR04534, EC 1.14.18.2
   CMP-neuNGc + H2O + NADP+ => CMP-N-acetylneuraminate + H+ + NADPH + O2  (cytosol)
   Evidence: PMID 10052592, 1964451, 2249689

25. MAR04536, EC 2.7.7.43
   CMP-N-acetylneuraminate + PPi <=> CTP + N-acetylneuraminate  (nucleus)
   Genes: CMAS
   Evidence: PMID 6084482, 9689047

26. MAR08366
   ATP + N-acetylgalactosamine => ADP + H+ + N-acetylgalactosamine-1-phosphate  (cytosol) Closed in the default model.

27. MAR08368
   H+ + N-acetylgalactosamine-1-phosphate + UTP => PPi + UDP-N-acetyl-D-galactosamine  (cytosol) Closed in the default model.

28. MAR08367
   ITP + N-acetylgalactosamine => H+ + IDP + N-acetylgalactosamine-1-phosphate  (cytosol) Closed in the default model.

29. MAR08371
   H2O + mannose-6-phosphate + PEP => 3-deoxy-D-glycero-D-galacto-2-nonulosonic acid-9-phosphate + Pi  (cytosol)
   Genes: NANS

30. MAR08372
   3-deoxy-D-glycero-D-galacto-2-nonulosonic acid-9-phosphate + H2O => 3-deoxy-D-glycero-D-galacto-2-nonulosonic acid + Pi  (cytosol)

31. MAR08375, EC 3.2.1.14
   chitin-component + H2O => N-acetylglucosamine  (cytosol)
   Genes: MANSC1 or CHI3L1 or CHIT1 or CHIA Closed in the default model.

32. MAR08376, EC 3.2.1.14
   chitin-component + H2O => N-acetylglucosamine  (extracellular)
   Genes: CHIA Closed in the default model.

Genes: CHIT1, CHIA, HEXB, HEXD, HEXA, UXS1, UAP1, UAP1L1, GALE, GNPDA1, GNPDA2, GFPT2, GFPT1, GCK, HKDC1, HK1, HK2, HK3, NAGK, GNE, RENBP, NANS, NANP, CMAS, GNPNAT1, AMDHD2, CEMP1, PGM3, NPL, MANSC1, CHI3L1